One subsystem of Path2Models BMID000000141482, a genome-scale metabolic model of Chlamydia trachomatis (strain L2c): 13 reactions and 6 genes.
The model assigns no subsystems; reactions are grouped by the KEGG pathway of their KEGG reaction, so a group may be only a fragment of its pathway. Arrows are two-way because the pipeline did not curate directions.

- H(+) + NADH(2-) + folate <-> dihydrofolate(2-) + NAD(+) in the intracellular. dihydrofolate:NAD+ oxidoreductase (EC 1.5.1.3), encoded by CTL2C_8.
- H(+) + NADH(2-) + dihydrofolate(2-) <-> (6S)-5,6,7,8-tetrahydrofolate + NAD(+) in the intracellular. 5,6,7,8-tetrahydrofolate:NAD+ oxidoreductase (EC 1.5.1.3), encoded by CTL2C_8.
- 2 H(+) + 2 NADH(2-) + folate <-> (6S)-5,6,7,8-tetrahydrofolate + 2 NAD(+) in the intracellular. 5,6,7,8-tetrahydrofolate:NAD+ oxidoreductase (EC 1.5.1.3), encoded by CTL2C_8.
- H(+) + dihydrofolate(2-) + NADPH <-> NADP(+) + (6S)-5,6,7,8-tetrahydrofolate in the intracellular. 5,6,7,8-tetrahydrofolate:NADP+ oxidoreductase (EC 1.5.1.3), encoded by CTL2C_8 or MetaCyc_GJU4_645_MONOMER.
- H(+) + NADPH + folate <-> dihydrofolate(2-) + NADP(+) in the intracellular. dihydrofolate:NADP+ oxidoreductase (EC 1.5.1.3), encoded by CTL2C_8.
- H(+) + dihydrofolate(2-) + ADP + phosphate <-> ATP + L-glutamate + 7,8-dihydropteroate in the intracellular. 7,8-dihydropteroate:L-glutamate ligase (ADP-forming) (EC 6.3.2.12, 6.3.2.17), no gene assigned.
- 2-Amino-4-hydroxy-6-hydroxymethyl-7,8-dihydropteridine diphosphate + 4-aminobenzoate <-> diphosphate(3-) + 7,8-dihydropteroate in the intracellular. 2-amino-4-hydroxy-6-hydroxymethyl-7,8-dihydropteridine-diphosphate:4-aminobenzoate 2-amino-4-hydroxydihydropteridine-6-methenyltransferase (EC 2.5.1.15), encoded by CTL2C_439.
- H2O + 7,8-dihydropteroate <-> 4-aminobenzoate + 2-amino-6-(hydroxymethyl)-7,8-dihydropteridin-4-ol in the intracellular. 2-amino-4-hydroxy-6-hydroxymethyl-7,8-dihydropteridine:4-aminobenzoate 2-amino-4-hydroxydihydropteridine-6-methenyltransferase (EC 2.5.1.15), encoded by CTL2C_439.
- H(+) + 2-Amino-4-hydroxy-6-hydroxymethyl-7,8-dihydropteridine diphosphate + AMP <-> ATP + 2-amino-6-(hydroxymethyl)-7,8-dihydropteridin-4-ol in the intracellular. ATP:2-amino-4-hydroxy-6-hydroxymethyl-7,8-dihydropteridine 6'-pyrophosphotransferase (EC 2.7.6.3), encoded by CTL2C_439 or MetaCyc_GJU4_646_MONOMER.
- 7,8-dihydroneopterin <-> glycolaldehyde + 2-amino-6-(hydroxymethyl)-7,8-dihydropteridin-4-ol in the intracellular. 2-amino-4-hydroxy-6-(D-erythro-1,2,3-trihydroxypropyl)-7,8-dihydropteridine glycolaldehyde-lyase (EC 4.1.2.25), encoded by CTL2C_727 or MetaCyc_GJU4_647_MONOMER.
- H2O + 7,8-dihydroneopterin 3'-triphosphate(4-) <-> H(+) + diphosphate(3-) + 7,8-dihydroneopterin 3'-phosphate(2-) in the intracellular. R04638 (EC 3.6.1.-, 3.6.1.n4), no gene assigned.
- phosphate + 7,8-dihydroneopterin <-> 7,8-dihydroneopterin 3'-phosphate(2-) + H2O in the intracellular. R04621 (EC 3.6.1.-), no gene assigned.
- 2 H(+) + 2 NADPH + folate <-> 2 NADP(+) + (6S)-5,6,7,8-tetrahydrofolate in the intracellular. 5,6,7,8-tetrahydrofolate:NADP+ oxidoreductase (EC 1.5.1.3), encoded by CTL2C_8.

Genes: CTL2C_8, MetaCyc_GJU4_645_MONOMER, CTL2C_439, MetaCyc_GJU4_646_MONOMER, CTL2C_727, MetaCyc_GJU4_647_MONOMER

Subsystem: Folate biosynthesis